Drug metabolism in Escherichia coli 2866550
Subsystem of AGORA2 Escherichia coli 2866550, a genome-scale metabolic model of Escherichia coli 2866550, version 2.01. It holds 185 reactions and 4 genes.

reaction | equation | compartment | EC | gene rule | PMID
1HIBUP_S_GLCAASE: 1-hydroxy S-ibuprofen beta-glucuronidase | 1-hydroxy S-ibuprofen-glucuronide + H2O => 1-hydroxy S-ibuprofen + D-glucuronate + H+ | cytosol | - | 1116029.3.1923_56.peg | -
1HMDGLUC_GLCAASE: 1-OH-midazolam-glucuronide beta-glucuronidase | 1-OH-midazolam-glucuronide + H2O => 1-OH-midazolam + D-glucuronate | cytosol | - | 1116029.3.1923_56.peg | -
2HATVACIDGLUC_GLCAASE: 2-hydroxy-atorvastatin-acyl-glucuronide beta-glucuronidase | 2-hydroxy-atorvastatin-acyl-glucuronide + H2O => 2-hydroxy-atorvastatin-acid / ortho-hydroxy-atorvastatin acid + D-glucuronate + H+ | cytosol | - | 1116029.3.1923_56.peg | -
2HATVLACGLUC_GLCAASE: 2-hydroxy-atorvastatin-lactone-glucuronide beta-glucuronidase | 2-hydroxy-atorvastatin-lactone-glucuronide + H2O => 2-hydroxy-atorvastatin-lactone / ortho-hydroxy-atorvastatin lactone + D-glucuronate | cytosol | - | 1116029.3.1923_56.peg | -
2HIBUP_S_GLCAASE: 2-hydroxy-S-ibuprofen beta-glucuronidase | 2-hydroxy S-ibuprofen-glucuronide + H2O => 2-hydroxy-S-ibuprofen + D-glucuronate + H+ | cytosol | - | 1116029.3.1923_56.peg | -
2OH_CBZ_GLC_GLCAASE: 2-Hydroxy Carbamazepine Glucuronide beta-glucuronidase | 2-Hydroxy Carbamazepine Glucuronide + H2O => 2-Hydroxycarbamazepine + D-glucuronate | cytosol | - | 1116029.3.1923_56.peg | -
2OH_MTZ_GLC_GLCAASE: 2-Hydroxymetronidazole Glucuronide beta-glucuronidase | 2-Hydroxymetronidazole Glucuronide + H2O => 2-Hydroxymetronidazole + D-glucuronate | cytosol | - | 1116029.3.1923_56.peg | -
3HIBUP_S_GLCAASE: 3-hydroxy S-ibuprofen beta-glucuronidase | 3-hydroxy S-ibuprofen-glucuronide + H2O => 3-hydroxy S-ibuprofen + D-glucuronate + H+ | cytosol | - | 1116029.3.1923_56.peg | -
3OH_CBZ_GLC_GLCAASE: 3-Hydroxy Carbamazepine Glucuronide beta-glucuronidase | 3-Hydroxy Carbamazepine Glucuronide + H2O => 3-Hydroxycarbamazepine + D-glucuronate | cytosol | - | 1116029.3.1923_56.peg | -
3OH_DLOR_GLC_GLCAASE: 3-Hydroxydesloratadine Glucuronide beta-glucuronidase | 3-Hydroxydesloratadine Glucuronide + H2O => 3-Hydroxydesloratadine + D-glucuronate | cytosol | - | 1116029.3.1923_56.peg | -
3OH_MDEA_GLC_GLCAASE: 3-Hydroxy N-Desethylamiodarone Glucuronide (3-Hydroxy_MDEA_Glc) (M15) beta-glucuronidase | 3-Hydroxy N-Desethylamiodarone Glucuronide (3-Hydroxy_MDEA_Glc) (M15) + H2O => 3-Hydroxy N-Desethylamiodarone (3-Hydroxy_MDEA) (M8) + D-glucuronate | cytosol | - | 1116029.3.1923_56.peg | -
3OH_MXN_GLC_GLCAASE: 3-Hydroxymorphinan O-Glucuronide beta-glucuronidase | 3-Hydroxymorphinan O-Glucuronide + H2O => 3-Hydroxymorphinan + D-glucuronate | cytosol | - | 1116029.3.1923_56.peg | -
4DH_TPNO_1GLC_GLCAASE: 4-Dehydroxytempol 1-O-Glucuronide beta-glucuronidase | 4-Dehydroxytempol 1-O-Glucuronide + H2O => 4-Dehydroxytempol + D-glucuronate + H+ | cytosol | - | 1116029.3.1923_56.peg | -
4HMDGLUC_GLCAASE: 4-OH-midazolam-glucuronide beta-glucuronidase | 4-OH-midazolam-glucuronide + H2O => 4-OH-midazolam + D-glucuronate | cytosol | - | 1116029.3.1923_56.peg | -
4OH_DCF_GLC_GLCAASE: 4-Hydroxydiclofenac Glucuronide beta-glucuronidase | 4-Hydroxydiclofenac Glucuronide + H2O => 4-Hydroxydiclofenac + D-glucuronate + H+ | cytosol | - | 1116029.3.1923_56.peg | -
4OH_KP_GLC_GLCAASE: 4-Hydroxybenzyl Ketoprofen Glucuronide beta-glucuronidase | 4-Hydroxybenzyl Ketoprofen Glucuronide + H2O => 4-Hydroxybenzyl Ketoprofen + D-glucuronate + H+ | cytosol | - | 1116029.3.1923_56.peg | -
4OH_LEVOLE_GLC_GLCAASE: 4-Hydroxy Levamisole Glucuronide beta-glucuronidase | 4-Hydroxy Levamisole Glucuronide + H2O => 4-Hydroxy Levamisole (M1) + D-glucuronate | cytosol | - | 1116029.3.1923_56.peg | -
4OH_METH_GLC_GLCAASE: 4-Hydroxymethamphetamine Glucuronide beta-glucuronidase | 4-Hydroxymethamphetamine Glucuronide + H2O => 4-Hydroxymethamphetamine + D-glucuronate + H+ | cytosol | - | 1116029.3.1923_56.peg | -
4OH_PROPL_GLC_GLCAASE: 4-Hydroxypropranolol Glucuronide beta-glucuronidase | 4-Hydroxypropranolol Glucuronide + H2O => 4-Hydroxypropanolol + D-glucuronate | cytosol | - | 1116029.3.1923_56.peg | -
4OH_TRZ_GLC_GLCAASE: 4-Hydroxy Triazolam Glucuronide beta-glucuronidase | 4-Hydroxy Triazolam Glucuronide + H2O => 4-Hydroxytriazolam + D-glucuronate | cytosol | - | 1116029.3.1923_56.peg | -
4OH_VCZ_GLC_GLCAASE: 4-Hydroxyvoriconazole Glucuronide beta-glucuronidase | 4-Hydroxyvoriconazole Glucuronide + H2O => 4-Hydroxyvoriconazole + D-glucuronate + H+ | cytosol | - | 1116029.3.1923_56.peg | -
56DFURADH: Dihydrouracil Dehydrogenase (NADP) (5,6-dihydro-fluorouracil) | 5,6-Dihydro-5-fluorouracil + NADP+ <=> 5-Fluorouracil + H+ + NADPH | cytosol | - | 1116029.3.2627_36.peg | -
5OHFVSGLU_GLCAASE: 5-hydroxy-fluvastatin-glucuronide beta-glucuronidase | 5-hydroxy-fluvastatin-glucuronide + H2O => 5-hydroxy-fluvastatin + D-glucuronate | cytosol | - | 1116029.3.1923_56.peg | -
5OH_SULFP_GLC_GLCAASE: 5-Hydroxy-Sulfapyridine-O-Glucuronide beta-glucuronidase | 5-Hydroxy-Sulfapyridine-O-Glucuronide + H2O => 5-Hydroxy-Sulfapyridine + D-glucuronate + H+ | cytosol | - | 1116029.3.1923_56.peg | -
6BHGLZGLC_GLCAASE: 6-beta-OH-gliclazide-glucuronide beta-glucuronidase | 6-beta-OH-gliclazide-glucuronide + H2O => 6-beta-OH-gliclazide + D-glucuronate | cytosol | - | 1116029.3.1923_56.peg | -
6OHFVSGLU_GLCAASE: 6-hydroxy-fluvastatin-glucuronide beta-glucuronidase | 6-hydroxy-fluvastatin-glucuronide + H2O => 6-hydroxy-fluvastatin + D-glucuronate | cytosol | - | 1116029.3.1923_56.peg | -
7BHGLZ_GLCAASE: 7-beta-OH-gliclazide beta-glucuronidase | 7-beta-OH-gliclazide-glucuronide + H2O => 7-beta-OH-gliclazide + D-glucuronate | cytosol | - | 1116029.3.1923_56.peg | -
7OH_EFV_GLC_GLCAASE: 7-hydroxy-Efavirenz Glucuronide beta-glucuronidase | 7-hydroxy-Efavirenz Glucuronide + H2O => 7-hydroxy-Efavirenz + D-glucuronate + H+ | cytosol | - | 1116029.3.1923_56.peg | -
814DIOH_EFV_GLC_GLCAASE: 8 14-Dihydroxyefavirenz Glucuronide beta-glucuronidase | 8,14-Dihydroxyefavirenz Glucuronide + H2O => 8,14-Dihydroxyefavirenz + D-glucuronate + H+ | cytosol | - | 1116029.3.1923_56.peg | -
8OH_EFV_GLC_GLCAASE: 8-hydroxy-Efavirenz Glucuronide beta-glucuronidase | 8-hydroxy-Efavirenz Glucuronide + H2O => 8-hydroxy-Efavirenz + D-glucuronate + H+ | cytosol | - | 1116029.3.1923_56.peg | -
AC5ASAc: 5-aminosalicylic acid acetylation | 5-Aminosalicylic Acid (Mesalamine) + Acetyl-CoA => N-Acetyl-5-Aminosalicylic Acid + CoA | cytosol | - | 1116029.3.1759_48.peg | -
ACMPGLU_GLCAASE: Acetaminophen glucuronide beta-glucuronidase | Acetaminophen glucuronide + H2O => acetaminophen/ paracetamol + D-glucuronate | cytosol | - | 1116029.3.1923_56.peg | -
ACMP_GLC_GLCAASE: Acetaminophen Glucuronide beta-glucuronidase | Acetaminophen Glucuronide + H2O => acetaminophen/ paracetamol + D-glucuronate | cytosol | - | 1116029.3.1923_56.peg | -
AC_AMN_B_GLY_GLC_GLCAASE: Acetyl 4-Aminobenzoylglycine Glucuronide beta-glucuronidase | Acetyl 4-Aminobenzoylglycine Glucuronide + H2O => Acetyl 4-Aminobenzoylglycine + D-glucuronate | cytosol | - | 1116029.3.1923_56.peg | -
ALKP_R788epp: Glycerone Phosphate Phosphohydrolase (Fostamatinib), periplasmatic | O2 [periplasm] + R788 (Fostamatinib) [periplasm] => CO2 [periplasm] + H+ [cytosol] + phosphate [cytosol] + R406 [periplasm] | several | - | - | -
ALPZ_4OH_GLC_GLCAASE: 4-Hydroxyalprazolam Glucuronide beta-glucuronidase | 4-Hydroxyalprazolam Glucuronide + H2O => 4-Hydroxyalprazolam + D-glucuronate | cytosol | - | 1116029.3.1923_56.peg | -
ALPZ_AOH_GLC_GLCAASE: Alpha-Hydroxyalprazolam Glucuronide beta-glucuronidase | Alpha-Hydroxyalprazolam Glucuronide + H2O => Alpha-Hydroxyalprazolam + D-glucuronate | cytosol | - | 1116029.3.1923_56.peg | -
AM14_GLC_GLCAASE: Desmethylalfentanil Glucuronide (AM14 Glucuronide) beta-glucuronidase | Desmethylalfentanil Glucuronide (AM14 Glucuronide) + H2O => Desmethylalfentanil (AM14) + D-glucuronate + H+ | cytosol | - | 1116029.3.1923_56.peg | -
AM1CGLC_GLCAASE: AM1c-glucuronide (cyclosporine) beta-glucuronidase | AM1c-glucuronide (cyclosporine) + H2O => AM1c (cyclosporine) + D-glucuronate | cytosol | - | 1116029.3.1923_56.peg | -
AM5_GLC_GLCAASE: N-(4-Hydroxyphenyl)Propanamide Glucuronide (AM5 Glucuronide) beta-glucuronidase | N-(4-Hydroxyphenyl)Propanamide Glucuronide (AM5 Glucuronide) + H2O => N-(4-Hydroxyphenyl)Propanamide (AM5) + D-glucuronate + H+ | cytosol | - | 1116029.3.1923_56.peg | -
AM6_GLC_GLCAASE: Desmethylnoralfentanil Glucuronide (AM6 Glucuronide) beta-glucuronidase | Desmethylnoralfentanil Glucuronide (AM6 Glucuronide) + H2O => Desmethylnoralfentanil (AM6) + D-glucuronate + H+ | cytosol | - | 1116029.3.1923_56.peg | -
AMIO_C_GLC_GLCAASE: Carboxylamiodarone Glucuronide (M19) beta-glucuronidase | Carboxylamiodarone Glucuronide (M19) + H2O => Carboxylamiodarone (M12) + D-glucuronate + H+ | cytosol | - | 1116029.3.1923_56.peg | -
AMIO_GLC_GLCAASE: Amiodarone Glucuronide (M16) beta-glucuronidase | Amiodarone Glucuronide (M16) + H2O => Amiodarone + D-glucuronate + H+ | cytosol | - | 1116029.3.1923_56.peg | -
AMNTD_M6_GLC_GLCAASE: Amantadine M6 Glucuronide beta-glucuronidase | Amantadine M6 Glucuronide + H2O => Oxidation Product Of M3 M6 + D-glucuronate | cytosol | - | 1116029.3.1923_56.peg | -
AMN_B_GLY_GLC_GLCAASE: 4-Aminobenzoylglycine Glucuronide beta-glucuronidase | 4-Aminobenzoylglycine Glucuronide + H2O => 4-Aminobenzoylglycine + D-glucuronate | cytosol | - | 1116029.3.1923_56.peg | -
ATVACYLGLUC_GLCAASE: atorvastatin-acyl-glucuronide / G2 beta-glucuronidase | atorvastatin-acyl-glucuronide / G2 => atorvastatin-lactone + D-glucuronate | cytosol | - | 1116029.3.1923_56.peg | -
ATVETHGLUC_GLCAASE: atorvastatin-ether-glucuronide -G1 beta-glucuronidase | atorvastatin-ether-glucuronide -G1 + 2 H2O => atorvastatin-acid + 2 D-glucuronate | cytosol | - | 1116029.3.1923_56.peg | -
ATVLACGLUC_GLCAASE: atorvastatin-lactone-ether-glucuronide / G3 beta-glucuronidase | atorvastatin-lactone-ether-glucuronide / G3 + H2O => atorvastatin-lactone + D-glucuronate | cytosol | - | 1116029.3.1923_56.peg | -
BHPM_GLC_GLCAASE: Bis-(P-Hydroxy-Phenyl)-Pyridyl-2-Methane Glucuronide beta-glucuronidase | Bis-(P-Hydroxy-Phenyl)-Pyridyl-2-Methane Glucuronide + H2O => (Bis-(P-Hydroxyphenyl)-Pyridyl-2-Methane + D-glucuronate + H+ | cytosol | - | 1116029.3.1923_56.peg | -
BILR_M10_GLCAASE: BILR M10 beta-glucuronidase | BILR M10 + H2O => BILR 355 + D-glucuronate + H+ | cytosol | - | 1116029.3.1923_56.peg | -
BILR_M12_GLCAASE: BILR M12 beta-glucuronidase | BILR M12 + H2O => BILR M7 + D-glucuronate + H+ | cytosol | - | 1116029.3.1923_56.peg | -
BILR_M15_GLCAASE: BILR M15 beta-glucuronidase | BILR M15 + H2O => BILR M14 + D-glucuronate + H+ | cytosol | - | 1116029.3.1923_56.peg | -
BILR_M16_GLCAASE: BILR M16 beta-glucuronidase | BILR M16 + H2O => BILR 355 + D-glucuronate + H+ | cytosol | - | 1116029.3.1923_56.peg | -
BSN_GLC_GLCAASE: Bosentan Glucuronide beta-glucuronidase | Bosentan Glucuronide + H2O => Bosentan + D-glucuronate + H+ | cytosol | - | 1116029.3.1923_56.peg | -
BZ_GLC_GLCAASE: Benzoic Acid Glucuronide beta-glucuronidase | Benzoic Acid Glucuronide + H2O => benzoate + D-glucuronate + H+ | cytosol | - | 1116029.3.1923_56.peg | -
CAP_NRepp: Chloramphenicol Microbiota nitroreduction, periplasmatic | Chloramphenicol [periplasm] + H+ [cytosol] + NADPH [cytosol] <=> H2O [cytosol] + NADP+ [cytosol] + Nitrosochloramphenicol [periplasm] | several | - | - | -
CARIBUP_S_GLCAASE: S-carboxy ibuprofen beta-glucuronidase | S-carboxy ibuprofen glucuronide + H2O => S-carboxy ibuprofen + D-glucuronate + H+ | cytosol | - | 1116029.3.1923_56.peg | -
CBZ_GLC_GLCAASE: Carbamazepine Glucuronide beta-glucuronidase | Carbamazepine Glucuronide + H2O => Carbamazepine + D-glucuronate | cytosol | - | 1116029.3.1923_56.peg | -
CCOuqpp: Cytochrome Cbb3 oxidase (Ubiquinol), periplasmatic | 4 H+ [cytosol] + 0.5 O2 [cytosol] + Ubiquinol-8 [cytosol] => H2O [cytosol] + 4 H+ [periplasm] + Ubiquinone-8 [cytosol] | several | - | - | -
CD6168_GLC_GLCAASE: CD6168 Glucuronide beta-glucuronidase | CD6168 Glucuronide + H2O => CD6168 + D-glucuronate + 2 H+ | cytosol | - | 1116029.3.1923_56.peg | -
CHLPHNCL_GLC_GLCAASE: Chloramphenicol 3-Glucuronide beta-glucuronidase | Chloramphenicol 3-Glucuronide + H2O => Chloramphenicol + D-glucuronate | cytosol | - | 1116029.3.1923_56.peg | -
CLCXB_C_GLC_GLCAASE: Carboxycelecoxib Glucuronide beta-glucuronidase | Carboxycelecoxib Glucuronide + H2O => Carboxycelecoxib + D-glucuronate + H+ | cytosol | - | 1116029.3.1923_56.peg | -
CLCXB_GLC_GLCAASE: Celecoxib Glucuronide beta-glucuronidase | Celecoxib Glucuronide + H2O => Celecoxib + D-glucuronate | cytosol | - | 1116029.3.1923_56.peg | -
CLOBI_GLC_GLCAASE: Clopidogrel Acyl-Beta-D-Glucuronide beta-glucuronidase | Clopidogrel Acyl-Beta-D-Glucuronide + H2O => Clopidogrel Carboxylic Acid + D-glucuronate | cytosol | - | 1116029.3.1923_56.peg | -
CVM1GLUC_GLCAASE: cerivastatin-M1-glucuronide beta-glucuronidase | cerivastatin-M1-glucuronide + H2O => cerivastatin-M1 + D-glucuronate | cytosol | - | 1116029.3.1923_56.peg | -
CVM23GLUC_GLCAASE: cerivastatin-M23-glucuronide beta-glucuronidase | cerivastatin-M23-glucuronide + H2O => cerivastatin-M23 + D-glucuronate | cytosol | - | 1116029.3.1923_56.peg | -
CZP_NRepp: Clonazepam Microbiota nitroreduction, periplasmatic | Clonazepam [periplasm] + 3 H+ [cytosol] + 3 NADPH [cytosol] <=> 7-Aminoclonazepam [periplasm] + 2 H2O [cytosol] + 3 NADP+ [cytosol] | several | - | - | -
DAA_GLC_GLCAASE: Deaminated Amiodarone Glucuronide (M14) beta-glucuronidase | Deaminated Amiodarone Glucuronide (M14) + H2O => Deaminated Amiodarone (M5) + D-glucuronate | cytosol | - | 1116029.3.1923_56.peg | -
DCF_GLC_GLCAASE: Diclofenac Acyl Glucuronide beta-glucuronidase | Diclofenac Acyl Glucuronide + H2O => Diclofenac + D-glucuronate + H+ | cytosol | - | 1116029.3.1923_56.peg | -
DDEA_GLC_GLCAASE: Di-N-Desethylamiodarone Glucuronide Conjugate (DDEA_Glc) beta-glucuronidase | Di-N-Desethylamiodarone Glucuronide Conjugate (DDEA_Glc) + H2O => Di-N-Desethylamiodarone (DDEA) + D-glucuronate | cytosol | - | 1116029.3.1923_56.peg | -
DES_ASTZL_GLC_GLCAASE: Desmethylastemozole Glucuronide beta-glucuronidase | Desmethylastemozole Glucuronide + H2O => Desmethylastemizole + D-glucuronate | cytosol | - | 1116029.3.1923_56.peg | -
DIGOXIN_GLC_GLCAASE: Digoxin 16-Glucuronide beta-glucuronidase | Digoxin 16-Glucuronide + H2O => Digoxin + D-glucuronate + H+ | cytosol | - | 1116029.3.1923_56.peg | -
DLB_GLC_GLCAASE: Deleobuvir Glucuronide beta-glucuronidase | Deleobuvir Glucuronide + H2O => Deleobuvir + D-glucuronate + 2 H+ | cytosol | - | 1116029.3.1923_56.peg | -
DNPZ_M11_GLCAASE: Donepezil Metabolite M11 beta-glucuronidase | Donepezil Metabolite M11 + H2O => 6-O-Desmethyldonepezil + D-glucuronate | cytosol | - | 1116029.3.1923_56.peg | -
DNPZ_M12_GLCAASE: Donepezil Metabolite M12 beta-glucuronidase | Donepezil Metabolite M12 + H2O => 5-O-Desmethyl Donepezil + D-glucuronate | cytosol | - | 1116029.3.1923_56.peg | -
DNPZ_M13_GLCAASE: Donepezil Metabolite M13 beta-glucuronidase | Donepezil Metabolite M13 + H2O => Donepezil Metabolite M9 + D-glucuronate | cytosol | - | 1116029.3.1923_56.peg | -
DNPZ_M14_GLCAASE: Donepezil Metabolite M14 beta-glucuronidase | Donepezil Metabolite M14 + H2O => Donepezil Metabolite M9 + D-glucuronate | cytosol | - | 1116029.3.1923_56.peg | -
DOH_ETR_GLC_GLCAASE: Etravarine Dihydroxylated Glucuronide beta-glucuronidase | Etravarine Dihydroxylated Glucuronide + H2O => Etravarine Dihydroxylated (M4, M5, M6) + D-glucuronate + H+ | cytosol | - | 1116029.3.1923_56.peg | -
DOH_VCZ_GLC_GLCAASE: Dihydroxyvoriconazole Glucuronide beta-glucuronidase | Dihydroxyvoriconazole Glucuronide + H2O => Dihydroxyvoriconazole + D-glucuronate + H+ | cytosol | - | 1116029.3.1923_56.peg | -
DXO_GLC_GLCAASE: Dextrorphan O-Glucuronide beta-glucuronidase | Dextrorphan O-Glucuronide + H2O => Dextrorphan + D-glucuronate + H+ | cytosol | - | 1116029.3.1923_56.peg | -
EFV_GLC_GLCAASE: Efavirenz Glucuronide beta-glucuronidase | Efavirenz Glucuronide + H2O => Efavirenz + D-glucuronate + H+ | cytosol | - | 1116029.3.1923_56.peg | -
ELTR_GLC_GLCAASE: Eltrombopag Glucuronide (M2) beta-glucuronidase | Eltrombopag Glucuronide (M2) + H2O => Eltrombopag + D-glucuronate + H+ | cytosol | - | 1116029.3.1923_56.peg | -
ELTR_M4_GLCAASE: Eltrombopag M4 (Glucuronide Conjugate) beta-glucuronidase | Eltrombopag M4 (Glucuronide Conjugate) + H2O => D-glucuronate + H+ + Sb_Y (Intermediate Of M4) | cytosol | - | 1116029.3.1923_56.peg | -
ESTRADIOLGLC_GLCAASE: Estradiol-17-glucuronide beta-glucuronidase | 17beta-estradiol 3-glucosiduronic acid + H2O => Estradiol c + D-glucuronate + H+ | cytosol | - | 1116029.3.1923_56.peg | -
ESTRIOLGLC_GLCAASE: Estriol-16-glucuronide beta-glucuronidase | 16-Glucuronide-estriol + H2O => Estriol c + D-glucuronate + H+ | cytosol | - | 1116029.3.1923_56.peg | -
ESTRONEGLC_GLCAASE: Estrone-3-glucuronide beta-glucuronidase | estrone 3-glucosiduronic acid + H2O => Estrone cytosol + D-glucuronate + H+ | cytosol | - | 1116029.3.1923_56.peg | -
EZTMB_GLC_GLCAASE: Ezetimibe Glucuronide beta-glucuronidase | Ezetimibe Glucuronide + H2O => Ezetimibe + D-glucuronate | cytosol | - | 1116029.3.1923_56.peg | -
FCSND: Cytosine Deaminase (5-Fluorocytosine) | 5-Fluorocytosine + H2O + H+ => 5-Fluorouracil + Ammonium | cytosol | - | 1116029.3.516.peg | -
FCSNDepp: Cytosine Deaminase (5-Fluorocytosine), periplasmatic | 5-Fluorocytosine + H2O + H+ => 5-Fluorouracil + Ammonium | periplasm | - | - | -
FVSGLUC_GLCAASE: fluvstatin-glucuronide beta-glucuronidase | fluvstatin-glucuronide + H2O => fluvastatin + D-glucuronate | cytosol | - | 1116029.3.1923_56.peg | -
FVSTETGLU_GLCAASE: des-isopropyl-dihydro-fluvastatin-tetranor-glucuronide beta-glucuronidase | des-isopropyl-dihydro-fluvastatin-tetranor-glucuronide + H2O => des-isopropyl-dihydro-fluvastatin-tetranor + D-glucuronate | cytosol | - | 1116029.3.1923_56.peg | -
GLTMN_GLC_GLCAASE: Galantamine Glucuronide beta-glucuronidase | Galantamine Glucuronide + H2O => D-glucuronate + Galantamine | cytosol | - | 1116029.3.1923_56.peg | -
GMFL_GLC_GLCAASE: Gemfibrozil 1-O-Beta-Glucuronide beta-glucuronidase | Gemfibrozil 1-O-Beta-Glucuronide + H2O => D-glucuronate + Gemfibrozil + H+ | cytosol | - | 1116029.3.1923_56.peg | -
GMFL_MIII_GLC_GLCAASE: M3 Glucuronide beta-glucuronidase | M3 Glucuronide + H2O => D-glucuronate + Gemfibrozil M3 (Benzoic Acid Metabolite) + H+ | cytosol | - | 1116029.3.1923_56.peg | -
GMFL_MII_GLC_GLCAASE: M2 Glucuronide beta-glucuronidase | M2 Glucuronide + H2O => D-glucuronate + Gemfibrozil M2 (Benzyl Alcohol Metabolite) + H+ | cytosol | - | 1116029.3.1923_56.peg | -
GMFL_MI_GLC_GLCAASE: M1 Glucuronide beta-glucuronidase | M1 Glucuronide + H2O => D-glucuronate + Gemfibrozil M1 (4-Ring Hydroxylated Metabolite) + H+ | cytosol | - | 1116029.3.1923_56.peg | -
GTACMP_GLCAASE: glucuronide-thiomethyl-acetaminophen conjugate beta-glucuronidase | glucuronide-thiomethyl-acetaminophen conjugate + H2O => D-glucuronate + thiomethyl-conjugate-acetaminophen | cytosol | - | 1116029.3.1923_56.peg | -
HKtpp: H+/K+ Gastric/Non-Gastric P-ATPase And ABC ATPase, periplasmatic | ATP [cytosol] + H2O [cytosol] + potassium [periplasm] => ADP [cytosol] + H+ [periplasm] + potassium [cytosol] + phosphate [cytosol] | several | 3.6.3.10, 3.6.3.12 | - | -
HST_37_DIGLC_GLCAASE: Hesperetin 3 7-Diglucuronide beta-glucuronidase | H2O + Hesperetin 3,7-Diglucuronide => D-glucuronate + Hesperetin 7-O-Glucuronide (Aglycone Of Hesperidin) | cytosol | - | 1116029.3.1923_56.peg | -
HST_7_GLC_GLCAASE: Hesperetin 7-O-Glucuronide (Aglycone Of Hesperidin) beta-glucuronidase | H2O + Hesperetin 7-O-Glucuronide (Aglycone Of Hesperidin) => D-glucuronate + Hesperetin | cytosol | - | 1116029.3.1923_56.peg | -
HST_37_DIGLC_GLCAASE2: Hesperetin 3 7-Diglucuronide beta-glucuronidase | H2O + Hesperetin 3,7-Diglucuronide => D-glucuronate + Hesperetin 3-O-Glucuronide (Aglycone Of Hesperidin) | cytosol | - | 1116029.3.1923_56.peg | -
HST_3_GLC_GLCAASE: Hesperetin 3-O-Glucuronide (Aglycone Of Hesperidin) beta-glucuronidase | H2O + Hesperetin 3-O-Glucuronide (Aglycone Of Hesperidin) => D-glucuronate + Hesperetin | cytosol | - | 1116029.3.1923_56.peg | -
HST_3GLC_7S_GLCAASE: Hesperetin 3-O-Glucuronide 7-Sulfate beta-glucuronidase | H2O + Hesperetin 3-O-Glucuronide 7-Sulfate => D-glucuronate + H+ + Hesperetin 7-O-Sulfate | cytosol | - | 1116029.3.1923_56.peg | -
HST_7GLC_3S_GLCAASE: Hesperetin 7-O-Glucuronide 3-Sulfate beta-glucuronidase | H2O + Hesperetin 7-O-Glucuronide 3-Sulfate => D-glucuronate + H+ + Hesperetin 3-O-Sulfate | cytosol | - | 1116029.3.1923_56.peg | -
IBUPGLUC_GLCAASE: ibuprofen acyl glucuronide beta-glucuronidase | H2O + ibuprofen acyl glucuronide => D-glucuronate + H+ + ibuprofen-S | cytosol | - | 1116029.3.1923_56.peg | -
IMN_GLC_GLCAASE: Indomethacin Glucuronide beta-glucuronidase | H2O + Indomethacin Glucuronide => D-glucuronate + H+ + Indomethacin | cytosol | - | 1116029.3.1923_56.peg | -
INV_M1_GLCAASE: Indanyl Glucuronide M1 beta-glucuronidase | H2O + Indanyl Glucuronide M1 => D-glucuronate + H+ + Indinavir | cytosol | - | 1116029.3.1923_56.peg | -
ISNZDAc: 5-aminosalicylic acid acetylation | Acetyl-CoA + Isoniazid <=> N-Acetylisoniazid + CoA | cytosol | - | 1116029.3.1759_48.peg | -
ISOSORBIDE_5MN_GLC_GLCAASE: Isosorbide 5-Mononitrate 2-Beta-D-Glucuronide beta-glucuronidase | H2O + Isosorbide 5-Mononitrate 2-Beta-D-Glucuronide => D-glucuronate + Isosorbide 5-Mononitrate | cytosol | - | 1116029.3.1923_56.peg | -
KPROFEN_GLC_GLCAASE: Ketoprofen Glucuronide beta-glucuronidase | H2O + Ketoprofen Glucuronide => D-glucuronate + H+ + Ketoprofen (2-(3-Benzoylphenyl)Propionic Acid) | cytosol | - | 1116029.3.1923_56.peg | -
LSTN1GLUC_GLCAASE: Losartan-N1-glucuronide beta-glucuronidase | H2O + Losartan-N1-glucuronide => D-glucuronate + H+ + Losartan | cytosol | - | 1116029.3.1923_56.peg | -
LSTNM4_GLCAASE: Losartan-M4 (glucuronide derivative) beta-glucuronidase | H2O + Losartan-M4 (glucuronide derivative) => D-glucuronate + H+ + Losartan-E3174/ losartan-M6 | cytosol | - | 1116029.3.1923_56.peg | -
LSTNM7_GLCAASE: Losartan-N2-glucuronide / Losartan-M7 beta-glucuronidase | H2O + Losartan-N2-glucuronide / Losartan-M7 => D-glucuronate + H+ + Losartan | cytosol | - | 1116029.3.1923_56.peg | -
MDZGLC_GLCAASE: Midazolam-glucuronide beta-glucuronidase | H2O + Midazolam-Glucuronide => D-glucuronate + H+ + Midazolam | cytosol | - | 1116029.3.1923_56.peg | -
MDZ_GLC_GLCAASE: Midazolam Glucuronide beta-glucuronidase | H2O + Midazolam Glucuronide => D-glucuronate + Midazolam | cytosol | - | 1116029.3.1923_56.peg | -
MISO_GLC_GLCAASE: Misonidazole Glucuronide beta-glucuronidase | H2O + Misonidazole Glucuronide => D-glucuronate + Misonidazole | cytosol | - | 1116029.3.1923_56.peg | -
MRPHN_3GLC_GLCAASE: Morphine 3-Glucuronide beta-glucuronidase | H2O + Morphine 3-Glucuronide => D-glucuronate + H+ + Morphine | cytosol | - | 1116029.3.1923_56.peg | -
MRPHN_6GLC_GLCAASE: Morphine 6-Glucuronide beta-glucuronidase | H2O + Morphine 6-Glucuronide => D-glucuronate + H+ + Morphine | cytosol | - | 1116029.3.1923_56.peg | -
MTZ_GLC_GLCAASE: Metronidazole Beta-D-Glucuronide beta-glucuronidase | H2O + Metronidazole Beta-D-Glucuronide => D-glucuronate + Metronidazole | cytosol | - | 1116029.3.1923_56.peg | -
NSLDP_M5_GLC_GLCAASE: Nisoldipine (M5) Glucuronide beta-glucuronidase | H2O + Nisoldipine (M5) Glucuronide => D-glucuronate + H+ + Nisoldipine (M5) | cytosol | - | 1116029.3.1923_56.peg | -
NVERP_GLC_GLCAASE: Norverapamil Glucuronide beta-glucuronidase | H2O + H+ + Norverapamil Glucuronide => D-glucuronate + Norverapamil | cytosol | - | 1116029.3.1923_56.peg | -
NVERPtepp: beta-glucuronidase reaction product export Norverapamil, periplasmatic | Norverapamil [cytosol] => Norverapamil [periplasm] | several | - | - | -
NZP_NRepp: Nitrazepam Microbiota nitroreduction, periplasmatic | 3 H+ [periplasm] + 3 NADPH [cytosol] + Nitrazepam, Benzalin, Neozepam [periplasm] <=> 7-Amino Nitrozepam [periplasm] + 2 H2O [periplasm] + 3 NADP+ [cytosol] | several | - | - | -
N_OH_PHTN_GLC_GLCAASE: N-Hydroxylated Phenacetin Glucuronide beta-glucuronidase | N-Hydroxylated Phenacetin Glucuronide + H2O => N-Hydroxylated Phenacetin + D-glucuronate | cytosol | - | 1116029.3.1923_56.peg | -
ODSM_EGLTMN_GLC_GLCAASE: O-Desmethylepigalantamine Glucuronide beta-glucuronidase | H2O + O-Desmethylepigalantamine Glucuronide => D-glucuronate + O-Desmethylepigalantamine | cytosol | - | 1116029.3.1923_56.peg | -
ODSM_GLTMN_GLC_GLCAASE: O-Desmethylgalantamine Glucuronide beta-glucuronidase | H2O + O-Desmethylgalantamine Glucuronide => D-glucuronate + O-Desmethylgalantamine | cytosol | - | 1116029.3.1923_56.peg | -
OH_ETR_GLC_GLCAASE: Etravarine Monohydroxylated Glucuronide (M7) beta-glucuronidase | H2O + Etravarine Monohydroxylated Glucuronide (M7) => D-glucuronate + H+ + Etravarine Monohydroxylated (M1, M2, M3) | cytosol | - | 1116029.3.1923_56.peg | -
OH_PBL_GLC_GLCAASE: Phenobarbital O-Glucuronide beta-glucuronidase | H2O + Phenobarbital O-Glucuronide => D-glucuronate + P-Hydroxyphenobarbital | cytosol | - | 1116029.3.1923_56.peg | -
PHPPA_GLC_GLCAASE: 3-(3-Hydroxyphenyl)Propionate Glucuronide beta-glucuronidase | H2O + 3-(3-Hydroxyphenyl)Propionate Glucuronide => D-glucuronate + p-hydroxyphenylpropionic acid | cytosol | - | 1116029.3.1923_56.peg | -
PHTN_GLC_GLCAASE: Phenacetin Glucuronide beta-glucuronidase | H2O + Phenacetin Glucuronide => N-Hydroxylated Phenacetin + D-glucuronate | cytosol | - | 1116029.3.1923_56.peg | -
PROB_GLC_GLCAASE: Probenecid Acyl Beta-D-Glucuronide beta-glucuronidase | H2O + Probenecid Acyl Beta-D-Glucuronide => D-glucuronate + H+ + Probenecid | cytosol | - | 1116029.3.1923_56.peg | -
PRONT_GLC_GLCAASE: Prontosil Glucuronide beta-glucuronidase | H2O + Prontosil Glucuronide => D-glucuronate + Prontosil | cytosol | - | 1116029.3.1923_56.peg | -
PROPL_GLC_GLCAASE: Propranolol Glucuronide beta-glucuronidase | H2O + Propranolol Glucuronide => D-glucuronate + Propranolol | cytosol | - | 1116029.3.1923_56.peg | -
PRX_MII_GLC_GLCAASE: Paroxetine Mii Glucuronide beta-glucuronidase | H2O + Paroxetine Mii Glucuronide => D-glucuronate + H+ + Paroxetine Mii | cytosol | - | 1116029.3.1923_56.peg | -
PRX_MI_GLC_GLCAASE: Paroxetine Mi Glucuronide beta-glucuronidase | H2O + Paroxetine Mi Glucuronide => D-glucuronate + H+ + Paroxetine Mi | cytosol | - | 1116029.3.1923_56.peg | -
PTVSTGLUC_GLCAASE: pitavastatin-glucuronide beta-glucuronidase | 2 H2O + pitavastatin-glucuronide => 2 D-glucuronate + 2 H+ + pitavastatin | cytosol | - | 1116029.3.1923_56.peg | -
PVSGLUC_GLCAASE: pravastatin glucuronide beta-glucuronidase | H2O + pravastatin glucuronide => D-glucuronate + pravastatin | cytosol | - | 1116029.3.1923_56.peg | -
R406_GLC_GLCAASE: Lactam N-Glucuronide Of R406 beta-glucuronidase | H2O + Lactam N-Glucuronide Of R406 => D-glucuronate + H+ + R406 | cytosol | - | 1116029.3.1923_56.peg | -
R529_GLC_GLCAASE: Glucuronide R529 beta-glucuronidase | H2O + Glucuronide R529 => D-glucuronate + H+ + R529 | cytosol | - | 1116029.3.1923_56.peg | -
REGFNB_GLC_GLCAASE: Regorafenib-glucuronide beta-glucuronidase | H2O + regorafenib-N-ß-glucuronide => D-glucuronate + H+ + Regorafenib | cytosol | - | 1116029.3.1923_56.peg | -
REP_GLC_GLCAASE: Repaglinide Acyl-Beta-D-Glucuronide beta-glucuronidase | H2O + Repaglinide Acyl-Beta-D-Glucuronide => D-glucuronate + H+ + Repaglinide | cytosol | - | 1116029.3.1923_56.peg | -
RPN_104557_CB_GLC_GLCAASE: SKF 104557 Carbamyl Glucuronide beta-glucuronidase | H2O + SKF 104557 Carbamyl Glucuronide => CO2 + D-glucuronate + H+ + SKF 104557 (N-Despropyl Ropinirole) | cytosol | - | 1116029.3.1923_56.peg | -
RPN_96990_GLC_GLCAASE: SKF 96990 Glucuronide beta-glucuronidase | H2O + SKF 96990 Glucuronide => D-glucuronate + SKF 96990 | cytosol | - | 1116029.3.1923_56.peg | -
RPN_OH_GLC_GLCAASE: SKF 89124 Glucuronide beta-glucuronidase | H2O + SKF 89124 Glucuronide => D-glucuronate + Hydroxy Ropinirole | cytosol | - | 1116029.3.1923_56.peg | -
RSVGLUC_GLCAASE: rosuvastatin-glucuronide beta-glucuronidase | 2 H2O + rosuvastatin-glucuronide => 2 D-glucuronate + 2 H+ + rosuvastatin | cytosol | - | 1116029.3.1923_56.peg | -
R_6OH_WARF_GLC_GLCAASE: R-6-Hydroxywarfarin Glucuronate beta-glucuronidase | R-6-Hydroxywarfarin Glucuronate + H2O => R-6-Hydroxywarfarin + D-glucuronate + 2 H+ | cytosol | - | 1116029.3.1923_56.peg | -
R_7OH_WARF_GLC_GLCAASE: R-7-Hydroxy Warfarin Glucuronate beta-glucuronidase | R-7-Hydroxy Warfarin Glucuronate + H2O => R-7-Hydroxywarfarin + D-glucuronate + 2 H+ | cytosol | - | 1116029.3.1923_56.peg | -
R_8OH_WARF_GLC_GLCAASE: R-8-Hydroxywarfarin Glucuronate beta-glucuronidase | R-8-Hydroxywarfarin Glucuronate + H2O => R-8-Hydroxywarfarin + D-glucuronate + 2 H+ | cytosol | - | 1116029.3.1923_56.peg | -
SCH_488128_GLCAASE: SCH 488128 beta-glucuronidase | H2O + SCH 488128 => Ezetimibe + D-glucuronate | cytosol | - | 1116029.3.1923_56.peg | -
SCH_57871_GLC_GLCAASE: SCH 57871 Glucuronide beta-glucuronidase | H2O + SCH 57871 Glucuronide => D-glucuronate + SCH 57871 | cytosol | - | 1116029.3.1923_56.peg | -
SELRdmqpp: Selenate reductase (2-demethylmenaquinone), periplasmatic | 2-Demethylmenaquinol 8 [cytosol] + selenate [periplasm] => 2-Demethylmenaquinone 8 [cytosol] + H2O [periplasm] + selenite [periplasm] | several | - | - | -
SELRmqpp: Selenate reductase (Menaquinol), periplasmatic | Menaquinol 8 [cytosol] + selenate [periplasm] => H2O [periplasm] + Menaquinone 8 [cytosol] + selenite [periplasm] | several | - | - | -
SFND_1689_GLC_GLCAASE: Nw 1689 Acyl Glucuronide beta-glucuronidase | H2O + Nw 1689 Acyl Glucuronide => D-glucuronate + H+ + Nw 1689 (N-Dealkylated Safinamide) | cytosol | - | 1116029.3.1923_56.peg | -
SFTZ_GLC_GLCAASE: Sulfathiazole Glucuronide beta-glucuronidase | H2O + Sulfathiazole Glucuronide => D-glucuronate + Sulfathiazole | cytosol | - | 1116029.3.1923_56.peg | -
SIMVGLUC_GLCAASE: simvastatin-acyl-glucuronide beta-glucuronidase | H2O + simvastatin-acyl-glucuronide => D-glucuronate + H+ + simvastatin dihydroxy acid form | cytosol | - | 1116029.3.1923_56.peg | -
SMAP_GLC_GLCAASE: 2-Sulfamoylacetylphenol Glucuronide beta-glucuronidase | H2O + 2-Sulfamoylacetylphenol Glucuronide => D-glucuronate + H+ + 2-Sulfamoylacetylphenol | cytosol | - | 1116029.3.1923_56.peg | -
SN38G_GLCAASE: SN38 glucuronide beta-glucuronidase | H2O + SN38 glucuronide => D-glucuronate + H+ + SN-38 | cytosol | - | 1116029.3.1923_56.peg | -
SPZ_GLC_GLCAASE: Sulfinpyrazone Glucuronide beta-glucuronidase | H2O + Sulfinpyrazone Glucuronide => D-glucuronate + Sulfinpyrazone | cytosol | - | 1116029.3.1923_56.peg | -
SPZ_SFN_GLC_GLCAASE: Sulfinpyrazone Sulfone Glucuronide beta-glucuronidase | H2O + Sulfinpyrazone Sulfone Glucuronide => D-glucuronate + Sulfinpyrazone Sulfone | cytosol | - | 1116029.3.1923_56.peg | -
STG_M3_GLCAASE: Sitagliptin M3 (Ether Glucuronide Conjugate Of A Hydroxylated Derivative) beta-glucuronidase | H2O + Sitagliptin M3 (Ether Glucuronide Conjugate Of A Hydroxylated Derivative) => D-glucuronate + Sitagliptin | cytosol | - | 1116029.3.1923_56.peg | -
STG_M4_GLCAASE: Sitagliptin M4 (N-Carbomyl Glucuronide Conjugate) beta-glucuronidase | H2O + H+ + Sitagliptin M4 (N-Carbomyl Glucuronide Conjugate) => CO2 + D-glucuronate + Sitagliptin | cytosol | - | 1116029.3.1923_56.peg | -
S_4OH_WARF_GLC_GLCAASE: S-4-Hydroxywarfarin Glucuronate beta-glucuronidase | S-4-Hydroxywarfarin Glucuronate + H2O => S-4-Hydroxywarfarin + D-glucuronate + 2 H+ | cytosol | - | 1116029.3.1923_56.peg | -
S_6OH_WARF_GLC_GLCAASE: S-6-Hydroxywarfarin Glucuronate beta-glucuronidase | S-6-Hydroxywarfarin Glucuronate + H2O => S-6-Hydroxywarfarin + D-glucuronate + 2 H+ | cytosol | - | 1116029.3.1923_56.peg | -
TAT_GLCAASE: N-(2-Methyl-3-Chlorophenyl)-Anthranilic Acid beta-glucuronidase | H2O + N-(2-Methyl-3-Chlorophenyl)-Anthranilic Acid => D-glucuronate + H+ + Tolfenamic Acid | cytosol | - | 1116029.3.1923_56.peg | -
TGZ_GLC_GLCAASE: Troglitazone Glucuronide beta-glucuronidase | H2O + Troglitazone Glucuronide => D-glucuronate + Troglitazone | cytosol | - | 1116029.3.1923_56.peg | -
THD2pp: NAD(P) transhydrogenase, periplasmatic | 2 H+ [periplasm] + NADH [cytosol] + NADP+ [cytosol] => 2 H+ [cytosol] + NAD+ [cytosol] + NADPH [cytosol] | several | 1.6.1.1 | - | -
TLF_A_M1_GLCAASE: N-(2-Hydroxymethyl-3-Chlorophenyl)-Anthranilic Acid beta-glucuronidase | H2O + N-(2-Hydroxymethyl-3-Chlorophenyl)-Anthranilic Acid => D-glucuronate + H+ + Tolfenamic Acid 2 | cytosol | - | 1116029.3.1923_56.peg | -
TLF_A_M2_GLCAASE: N-(2-Hydroxymethyl-3-Chloro-4-Hydroxyphenyl)-Anthranilic Acid beta-glucuronidase | H2O + N-(2-Hydroxymethyl-3-Chloro-4-Hydroxyphenyl)-Anthranilic Acid => D-glucuronate + H+ + Tolfenamic Acid 2A | cytosol | - | 1116029.3.1923_56.peg | -
TLF_A_M3_GLCAASE: N-(2-Formyl-3-Chlorophenyl) Anthranilic Acid beta-glucuronidase | H2O + N-(2-Formyl-3-Chlorophenyl) Anthranilic Acid => D-glucuronate + H+ + Tolfenamic Acid 3 | cytosol | - | 1116029.3.1923_56.peg | -
TLF_A_M4A_GLCAASE: Tolfenamic Acid M4A beta-glucuronidase | H2O + Tolfenamic Acid M4A => D-glucuronate + H+ + Tolfenamic Acid 1A | cytosol | - | 1116029.3.1923_56.peg | -
TLF_A_M4_GLCAASE: N-(2-Methyl-3- Chloro-4-Hydroxyphenyl)-Anthranilic Acid beta-glucuronidase | H2O + N-(2-Methyl-3- Chloro-4-Hydroxyphenyl)-Anthranilic Acid => D-glucuronate + H+ + Tolfenamic Acid 1A | cytosol | - | 1116029.3.1923_56.peg | -
TLF_A_M5A_GLCAASE: Tolfenamic Acid M5A beta-glucuronidase | H2O + Tolfenamic Acid M5A => D-glucuronate + Tolfenamic Acid 1B | cytosol | - | 1116029.3.1923_56.peg | -
TLF_A_M5B_GLCAASE: Tolfenamic Acid M5B beta-glucuronidase | H2O + Tolfenamic Acid M5B => D-glucuronate + N-(2-Methyl-3-Chloro-5-Hydroxyphenyl)-Anthranilic Acid | cytosol | - | 1116029.3.1923_56.peg | -
TLF_A_M5_GLCAASE: N-(2-Methyl-3-Chloro-5-Hydroxyphenyl)-Anthranilic Acid beta-glucuronidase | H2O + N-(2-Methyl-3-Chloro-5-Hydroxyphenyl)-Anthranilic Acid => D-glucuronate + H+ + Tolfenamic Acid 1B | cytosol | - | 1116029.3.1923_56.peg | -
TLF_A_M6_GLCAASE: N-(2-Carboxy-3-Chlorophenyl)-Anthranilic Acid beta-glucuronidase | H2O + N-(2-Carboxy-3-Chlorophenyl)-Anthranilic Acid => D-glucuronate + H+ + Tolfenamic Acid 4 | cytosol | - | 1116029.3.1923_56.peg | -
TLF_A_M9_GLCAASE: N-(2-Methyl-3-Chloro-4-Metoxyphenyl)-Anthranilic Acid beta-glucuronidase | H2O + N-(2-Methyl-3-Chloro-4-Metoxyphenyl)-Anthranilic Acid => D-glucuronate + H+ + Tolfenamic Acid 1X | cytosol | - | 1116029.3.1923_56.peg | -
TLMS_GLC_GLCAASE: Telmisartan Glucuronide beta-glucuronidase | H2O + Telmisartan Glucuronide => D-glucuronate + H+ + Telmisartan | cytosol | - | 1116029.3.1923_56.peg | -
TOLCP_AC_GLC_GLCAASE: Tolcapone N-Acetyl Amino Glucuronide beta-glucuronidase | H2O + Tolcapone N-Acetyl Amino Glucuronide => D-glucuronate + Tolcapone N-Acetyl Amino Metabolite | cytosol | - | 1116029.3.1923_56.peg | -
TOLCP_AM_GLC_GLCAASE: Tolcapone Amine Glucuronide beta-glucuronidase | H2O + Tolcapone Amine Glucuronide => D-glucuronate + Tolcapone Amine Derivative | cytosol | - | 1116029.3.1923_56.peg | -
TOLCP_GLC_GLCAASE: Tolcapone 3-Beta-D-Glucuronide beta-glucuronidase | H2O + Tolcapone 3-Beta-D-Glucuronide => D-glucuronate + Tolcapone | cytosol | - | 1116029.3.1923_56.peg | -
TPNO_1GLC_4G_GLCAASE: Tempol 1-O-Glucuronide And 4-O-Glucoside beta-glucuronidase | H2O + Tempol 1-O-Glucuronide And 4-O-Glucoside => D-glucuronate + H+ + Tempol 4-O-Glucoside | cytosol | - | 1116029.3.1923_56.peg | -
TPNO_4GLC_GLCAASE: Tempol 4-O-Glucuronide beta-glucuronidase | H2O + Tempol 4-O-Glucuronide => D-glucuronate + H+ + Tempol Hydroxylamine | cytosol | - | 1116029.3.1923_56.peg | -
TSACMGLUC_GLCAASE: thiomethyl-sulphoxide-acetaminophen-glucuronide beta-glucuronidase | H2O + thiomethyl-sulphoxide-acetaminophen-glucuronide => D-glucuronate + thiomethyl-sulphoxide-conjugate-acetaminophen | cytosol | - | 1116029.3.1923_56.peg | -
ELTR_M3_GLCAASE: Eltrombopag M3 (Glucuronide Conjugate) beta-glucuronidase | 2 S-Adenosyl-L-homocysteine + Eltrombopag M3 (Glucuronide Conjugate) + 4 H+ + 2 NADH => 2 S-Adenosyl-L-methionine + D-glucuronate + 2 NAD+ + Sb-611855 (Intermediate Of M3) | cytosol | - | 1116029.3.1923_56.peg | -
GLC3MEACP_GLCAASE: glucuronide-conjugate of 3-methoxy-acetaminophen beta-glucuronidase | S-Adenosyl-L-methionine + glucuronide-conjugate of 3-methoxy-acetaminophen + H2O => 3-methoxy-acetaminophen + S-Adenosyl-L-homocysteine + D-glucuronate + H+ | cytosol | - | 1116029.3.1923_56.peg | -